Organism: Bos taurus
Category: Metabolite Pathway / Metabolic
Propagated by homology from SMP0036146

Reactions:
1. NADH + Dihydroxyacetone phosphate + Hydrogen Ion => NAD + Glycerol 3-phosphate; catalyst: Glycerol-3-phosphate dehydrogenase [NAD(+)], cytoplasmic (GPD1)
2. Docosanoyl-CoA + Glycerol 3-phosphate => Coenzyme A + LPA(22:0/0:0); catalyst: Dihydroxyacetone phosphate acyltransferase (GNPAT)
3. Transport: LPA(22:0/0:0) [Mitochondrial Outer Membrane] => LPA(22:0/0:0) [Endoplasmic Reticulum Membrane]
4. Stearoyl-CoA + LPA(22:0/0:0) => Coenzyme A + PA(22:0/18:0); catalyst: 1-acyl-sn-glycerol-3-phosphate acyltransferase alpha (AGPAT1)
5. Water + PA(22:0/18:0) => DG(22:0/18:0/0:0) + Phosphate; catalyst: Lipin 1 (LPIN1)
6. Anteisopentacosanoyl-CoA + DG(22:0/18:0/0:0) => Coenzyme A + TG(22:0/18:0/a-25:0); catalyst: Diacylglycerol O-acyltransferase 1 (DGAT1)

Linked pathways:
Glycolysis via Dihydroxyacetone phosphate

Proteins:
Glycerol-3-phosphate dehydrogenase [NAD(+)], cytoplasmic (GPD1, Q5EA88); Dihydroxyacetone phosphate acyltransferase (GNPAT, A4IF87); Lipin 1 (LPIN1, E1BPE8); Diacylglycerol O-acyltransferase 1 (DGAT1, Q8MK44); 1-acyl-sn-glycerol-3-phosphate acyltransferase alpha (AGPAT1, Q95JH2)

Metabolites:
Anteisopentacosanoyl-CoA; Coenzyme A; DG(22:0/18:0/0:0); Dihydroxyacetone phosphate; Docosanoyl-CoA; Glycerol 3-phosphate; Hydrogen Ion; LPA(22:0/0:0); NAD; NADH; PA(22:0/18:0); Phosphate; Stearoyl-CoA; TG(22:0/18:0/a-25:0); Water

Summary:
A triglyceride (TG, triacylglycerol, TAG, or triacylglyceride) is an ester derived from glycerol and three fatty acids. Triglycerides are the main constituents of body fat in humans and other animals, as well as vegetable fat. They are also present in the blood to enable the bidirectional transference of adipose fat and blood glucose from the liver, and are a major component of human skin oils (Wikipedia). De novo biosynthesis of triglycerides is also known as the phosphatidic acid pathway, and it is mainly associated with the liver and adipose tissue. All membrane-localized enzymes are coloured dark green in the image. First, dihydroxyacetone phosphate (or glycerone phosphate) from glycolysis is used by the cytosolic enzyme glycerol-3-phosphate dehydrogenase [NAD(+)] to synthesize sn-glycerol 3-phosphate. Second, the mitochondrial outer membrane enzyme glycerol-3-phosphate acyltransferase esterifies an acyl-group to the sn-1 position of sn-glycerol 3-phosphate to form 1-acyl-sn-glycerol 3-phosphate (lysophosphatidic acid or LPA). The next three steps are localized to the endoplasmic reticulum membrane. The enzyme 1-acyl-sn-glycerol-3-phosphate acyltransferase converts LPA into phosphatidic acid (1,2-diacyl-sn-glycerol 3-phosphate) by esterifying an acyl-group to the sn-2 position of the glycerol backbone. Next, magnesium-dependent phosphatidate phosphatase catalyzes the conversion of phosphatidic acid into diacylglycerol. Last, the enzyme diacylglycerol O-acyltransferase synthesizes triacylglycerol from diacylglycerol and a fatty acyl-CoA.

References:
PMID 8944226, PMID 16305752, PMID 11860120, PMID 19393038, PMID 11827942, PMID 12077321

Pathway: De Novo Triacylglycerol Biosynthesis TG(22:0/18:0/a-25:0) (SMP0109866, PW110909)